1852370.3 (emmamglass/ProbioticsAndWomensHealth): Thiamine metabolism
Organism: Prevotellamassilia timonensis
7 reactions and 14 genes.
The model file names no subsystems; reactions are grouped by the subsystem or pathway that their identifiers have in BiGG, VMH, KEGG or MetaCyc, so a group may be only a fragment of its pathway.
Identifiers like pru:PRU_2766 are KEGG genes, often of other species, which seem to stand in for this genome's matching genes.

- Toxopyrimidine + ATP <=> ADP + H+ + 4-Amino-5-phosphomethyl-2-methylpyrimidine in the cytosol. Hydroxymethylpyrimidine Kinase (Phosphorylating) (EC 2.7.1.49), encoded by pru:PRU_2766 or bcel:BcellWH2_01855 or pdt:Prede_1751 or pdn:HMPREF9137_0302 or peo:AS203_08770.
- 4-Amino-5-phosphomethyl-2-methylpyrimidine + ATP <=> 4-Amino-2-methyl-5-diphosphomethylpyrimidine + ADP in the cytosol. Hydroxymethylpyrimidine Phosphokinase (EC 2.7.4.7), encoded by pru:PRU_2766 or bcel:BcellWH2_01855 or pdt:Prede_1751 or pdn:HMPREF9137_0302 or peo:AS203_08770.
- 4-Methyl-5--2-phosphoethyl-thiazole + H+ + 4-Amino-2-methyl-5-diphosphomethylpyrimidine <=> Thiamine phosphate + PPi in the cytosol. Tmp-Ppase (EC 2.5.1.3), encoded by bvu:BVU_3550 or bdh:GV66_18355 or tco:Theco_1139.
- ATP + Thiamine phosphate => ADP + TPP in the cytosol. ATP:thiamin-phosphate phosphotransferase (EC 2.7.4.16), encoded by bcac:CGC64_17340.
- H2O + TPP <=> Phosphate + H+ + Thiamine phosphate in the cytosol. Thiamin Diphosphate Phosphohydrolase (EC 3.6.1.15), encoded by alq:C7Y71_008355 or psuu:Psuf_007680.
- H2O + Thiamine phosphate => Thiamin + Phosphate + H+ in the cytosol. Rxnqt-4191.D (EC 3.1.3.-, 3.1.3.100, 3.1.3.2), encoded by alq:C7Y71_008355 or psuu:Psuf_007680 or llm:llmg_1854.
- Pyruvate + H+ + Glyceraldehyde3-phosphate => CO2 + 1-deoxy-D-xylulose5-phosphate in the cytosol. 1-Deoxy-D-Xylulose-5-Phosphate Synthase (EC 2.2.1.7), encoded by bvu:BVU_1763 or pdn:HMPREF9137_1739.

Genes: pru:PRU_2766, bcel:BcellWH2_01855, pdt:Prede_1751, pdn:HMPREF9137_0302, peo:AS203_08770, bvu:BVU_3550, bdh:GV66_18355, tco:Theco_1139, bcac:CGC64_17340, alq:C7Y71_008355, psuu:Psuf_007680, llm:llmg_1854, bvu:BVU_1763, pdn:HMPREF9137_1739